A KEGG organism pathway
Organism: Campylobacter jejuni subsp. doylei 269.97 (Prokaryotes > Bacteria > Campylobacterota > Campylobacter) (part 2 of 5)
Projected from a reference pathway through KEGG orthologs, so not all of it need apply to this organism.

Reaction sequence 12
2) D-Glucosamine 6-phosphate <=> alpha-D-Glucosamine 1-phosphate. alpha-D-Glucosamine 1-phosphate <=> D-Glucosamine 6-phosphate (R02060, EC 5.4.2.10). Catalysed by phosphoglucosamine mutase: glmM (JJD26997_1597).
3) alpha-D-Glucosamine 1-phosphate <=> N-Acetyl-alpha-D-glucosamine 1-phosphate. Acetyl-CoA + alpha-D-Glucosamine 1-phosphate <=> CoA + N-Acetyl-alpha-D-glucosamine 1-phosphate (R05332, EC 2.3.1.157). Catalysed by bifunctional UDP-N-acetylglucosamine pyrophosphorylase / glucosamine-1-phosphate N-acetyltransferase: glmU (JJD26997_1193).
4) N-Acetyl-alpha-D-glucosamine 1-phosphate <=> UDP-N-acetyl-alpha-D-glucosamine. UTP + N-Acetyl-alpha-D-glucosamine 1-phosphate <=> Diphosphate + UDP-N-acetyl-alpha-D-glucosamine (R00416, EC 2.7.7.23). Catalysed by bifunctional UDP-N-acetylglucosamine pyrophosphorylase / glucosamine-1-phosphate N-acetyltransferase: glmU.
5) UDP-N-acetyl-alpha-D-glucosamine <=> UDP-N-acetyl-3-(1-carboxyvinyl)-D-glucosamine. Phosphoenolpyruvate + UDP-N-acetyl-alpha-D-glucosamine <=> UDP-N-acetyl-3-(1-carboxyvinyl)-D-glucosamine + Orthophosphate (R00660, EC 2.5.1.7). Catalysed by UDP-N-acetylglucosamine 1-carboxyvinyltransferase: murA (JJD26997_1007).
6) UDP-N-acetyl-3-(1-carboxyvinyl)-D-glucosamine <=> UDP-N-acetylmuramate. UDP-N-acetylmuramate + NAD+ <=> UDP-N-acetyl-3-(1-carboxyvinyl)-D-glucosamine + NADH + H+ (R03191, EC 1.3.1.98). Catalysed by UDP-N-acetylmuramate dehydrogenase: murB (JJD26997_2050). Alternatively: UDP-N-acetylmuramate + NADP+ <=> UDP-N-acetyl-3-(1-carboxyvinyl)-D-glucosamine + NADPH + H+ (R03192, EC 1.3.1.98). Catalysed by UDP-N-acetylmuramate dehydrogenase: murB.

Reaction sequence 13
1) Chorismate <=> Anthranilate. Chorismate + Ammonia <=> Anthranilate + Pyruvate + H2O (R00985, EC 4.1.3.27). Catalysed by anthranilate synthase component I: trpE (JJD26997_1614); anthranilate synthase/phosphoribosyltransferase: trpD (JJD26997_1613). Alternatively: Chorismate + L-Glutamine <=> Anthranilate + Pyruvate + L-Glutamate (R00986, EC 4.1.3.27). Catalysed by anthranilate synthase component I: trpE; anthranilate synthase/phosphoribosyltransferase: trpD.
2) Anthranilate <=> N-(5-Phospho-D-ribosyl)anthranilate. N-(5-Phospho-D-ribosyl)anthranilate + Diphosphate <=> Anthranilate + 5-Phospho-alpha-D-ribose 1-diphosphate (R01073, EC 2.4.2.18). Catalysed by anthranilate synthase/phosphoribosyltransferase: trpD.
3) N-(5-Phospho-D-ribosyl)anthranilate <=> 1-(2-Carboxyphenylamino)-1-deoxy-D-ribulose 5-phosphate (R03509, EC 5.3.1.24). Catalysed by phosphoribosylanthranilate isomerase: trpF (JJD26997_1612).
4) 1-(2-Carboxyphenylamino)-1-deoxy-D-ribulose 5-phosphate <=> Indoleglycerol phosphate. 1-(2-Carboxyphenylamino)-1-deoxy-D-ribulose 5-phosphate <=> Indoleglycerol phosphate + CO2 + H2O (R03508, EC 4.1.1.48). Catalysed by indole-3-glycerol phosphate synthase: trpC (JJD26997_1436).
5) Indoleglycerol phosphate <=> L-Tryptophan. L-Serine + Indoleglycerol phosphate <=> L-Tryptophan + D-Glyceraldehyde 3-phosphate + H2O (R02722, EC 4.2.1.20). Catalysed by tryptophan synthase alpha chain: trpA (JJD26997_1610); tryptophan synthase beta chain: trpB (JJD26997_1611).

Reaction sequence 14
1) L-Aspartate <=> 4-Phospho-L-aspartate. Reaction R00480 (JJD26997_1087), as in step 1 of reaction sequence 4.
2) 4-Phospho-L-aspartate <=> L-Aspartate 4-semialdehyde. Reaction R02291 (asd), as in step 2 of reaction sequence 4.
3) L-Aspartate 4-semialdehyde <=> L-Homoserine. L-Homoserine + NAD+ <=> L-Aspartate 4-semialdehyde + NADH + H+ (R01773, EC 1.1.1.3). Catalysed by homoserine dehydrogenase: hom (JJD26997_0164). Alternatively: L-Homoserine + NADP+ <=> L-Aspartate 4-semialdehyde + NADPH + H+ (R01775, EC 1.1.1.3). Catalysed by homoserine dehydrogenase: hom.
4) L-Homoserine <=> O-Phospho-L-homoserine. ATP + L-Homoserine <=> ADP + O-Phospho-L-homoserine (R01771, EC 2.7.1.39). Catalysed by homoserine kinase: thrB (JJD26997_0147).
5) O-Phospho-L-homoserine <=> L-Threonine. O-Phospho-L-homoserine + H2O <=> L-Threonine + Orthophosphate (R01466, EC 4.2.3.1). Catalysed by threonine synthase: thrC (JJD26997_1198).

Reaction sequence 15
1) UDP-N-acetyl-alpha-D-glucosamine <=> UDP-2-acetamido-2,6-dideoxy-beta-L-arabino-hexos-4-ulose. UDP-N-acetyl-alpha-D-glucosamine <=> UDP-2-acetamido-2,6-dideoxy-beta-L-arabino-hexos-4-ulose + H2O (R09697, EC 4.2.1.115). Catalysed by UDP-N-acetylglucosamine 4,6-dehydratase: flmA (JJD26997_0429).
2) UDP-2-acetamido-2,6-dideoxy-beta-L-arabino-hexos-4-ulose <=> UDP-4-amino-4,6-dideoxy-N-acetyl-beta-L-altrosamine. UDP-4-amino-4,6-dideoxy-N-acetyl-beta-L-altrosamine + 2-Oxoglutarate <=> UDP-2-acetamido-2,6-dideoxy-beta-L-arabino-hexos-4-ulose + L-Glutamate (R09825, EC 2.6.1.92). Catalysed by UDP-4-amino-4,6-dideoxy-L-N-acetyl-beta-L-altrosamine transaminase: JJD26997_0428.
3) UDP-4-amino-4,6-dideoxy-N-acetyl-beta-L-altrosamine <=> UDP-2,4-bis(acetamido)-2,4,6-trideoxy-beta-L-altropyranose. UDP-4-amino-4,6-dideoxy-N-acetyl-beta-L-altrosamine + Acetyl-CoA <=> UDP-2,4-bis(acetamido)-2,4,6-trideoxy-beta-L-altropyranose + CoA (R09842, EC 2.3.1.202). Catalysed by UDP-4-amino-4,6-dideoxy-N-acetyl-beta-L-altrosamine N-acetyltransferase: JJD26997_0400.
4) UDP-2,4-bis(acetamido)-2,4,6-trideoxy-beta-L-altropyranose <=> 2,4-Bis(acetamido)-2,4,6-trideoxy-beta-L-altropyranose. UDP-2,4-bis(acetamido)-2,4,6-trideoxy-beta-L-altropyranose + H2O <=> 2,4-Bis(acetamido)-2,4,6-trideoxy-beta-L-altropyranose + UDP (R09834, EC 3.6.1.57). Catalysed by UDP-2,4-diacetamido-2,4,6-trideoxy-beta-L-altropyranose hydrolase: JJD26997_0402.
5) 2,4-Bis(acetamido)-2,4,6-trideoxy-beta-L-altropyranose <=> Pseudaminic acid. 2,4-Bis(acetamido)-2,4,6-trideoxy-beta-L-altropyranose + Phosphoenolpyruvate + H2O <=> Pseudaminic acid + Orthophosphate (R09841, EC 2.5.1.97). Catalysed by pseudaminic acid synthase: JJD26997_0397.
6) Pseudaminic acid <=> CMP-pseudaminic acid. Pseudaminic acid + CTP <=> CMP-pseudaminic acid + Diphosphate (R09843, EC 2.7.7.81). Catalysed by pseudaminic acid cytidylyltransferase: JJD26997_0406.

Reaction sequence 16
1) IMP <=> Xanthosine 5'-phosphate. IMP + NAD+ + H2O <=> Xanthosine 5'-phosphate + NADH + H+ (R01130, EC 1.1.1.205). Catalysed by IMP dehydrogenase: guaB (JJD26997_0664).
2) Xanthosine 5'-phosphate <=> GMP. ATP + Xanthosine 5'-phosphate + Ammonia <=> AMP + Diphosphate + GMP (R01230, EC 6.3.5.2). Catalysed by GMP synthase (glutamine-hydrolysing): guaA (JJD26997_0477). Alternatively: ATP + Xanthosine 5'-phosphate + L-Glutamine + H2O <=> AMP + Diphosphate + GMP + L-Glutamate (R01231, EC 6.3.5.2). Catalysed by GMP synthase (glutamine-hydrolysing): guaA.
3) GMP <=> GDP. ATP + GMP <=> ADP + GDP (R00332, EC 2.7.4.8). Catalysed by guanylate kinase: JJD26997_0552.
4) GDP <=> GTP. ATP + GDP <=> ADP + GTP (R00330, EC 2.7.4.6). Catalysed by nucleoside-diphosphate kinase: ndk.

Reaction sequence 17
1) UMP <=> UDP. ATP + UMP <=> ADP + UDP (R00158, EC 2.7.4.22). Catalysed by uridylate kinase: pyrH (JJD26997_0451).
2) UDP <=> UTP. ATP + UDP <=> ADP + UTP (R00156, EC 2.7.4.6). Catalysed by nucleoside-diphosphate kinase: ndk.
3) UTP <=> CTP. ATP + UTP + Ammonia <=> ADP + Orthophosphate + CTP (R00571, EC 6.3.4.2). Catalysed by CTP synthase: pyrG (JJD26997_0029). Alternatively: ATP + UTP + L-Glutamine + H2O <=> ADP + Orthophosphate + CTP + L-Glutamate (R00573, EC 6.3.4.2). Catalysed by CTP synthase: pyrG.
4) CTP <=> CDP. ATP + CDP <=> ADP + CTP (R00570, EC 2.7.4.6). Catalysed by nucleoside-diphosphate kinase: ndk.

Reaction sequence 18
1) Sedoheptulose 7-phosphate <=> D-glycero-beta-D-manno-Heptose 7-phosphate (R05645, EC 5.3.1.28). Catalysed by D-sedoheptulose 7-phosphate isomerase: gmhA-1 (JJD26997_0579), gmhA (JJD26997_1756).
2) D-glycero-beta-D-manno-Heptose 7-phosphate <=> D-glycero-beta-D-manno-Heptose 1,7-bisphosphate. ATP + D-glycero-beta-D-manno-Heptose 7-phosphate <=> ADP + D-glycero-beta-D-manno-Heptose 1,7-bisphosphate (R05646, EC 2.7.1.167). Catalysed by D-beta-D-heptose 7-phosphate kinase / D-beta-D-heptose 1-phosphate adenosyltransferase: hldE (JJD26997_0578).
3) D-glycero-beta-D-manno-Heptose 1,7-bisphosphate <=> D-glycero-beta-D-manno-Heptose 1-phosphate. D-glycero-beta-D-manno-Heptose 1,7-bisphosphate + H2O <=> D-glycero-beta-D-manno-Heptose 1-phosphate + Orthophosphate (R05647, EC 3.1.3.82). Catalysed by D-glycero-D-manno-heptose 1,7-bisphosphate phosphatase: JJD26997_0576.
4) D-glycero-beta-D-manno-Heptose 1-phosphate <=> ADP-D-glycero-beta-D-manno-heptose. ATP + D-glycero-beta-D-manno-Heptose 1-phosphate <=> Diphosphate + ADP-D-glycero-beta-D-manno-heptose (R05644, EC 2.7.7.70). Catalysed by D-beta-D-heptose 7-phosphate kinase / D-beta-D-heptose 1-phosphate adenosyltransferase: hldE.
5) ADP-D-glycero-beta-D-manno-heptose <=> ADP-L-glycero-beta-D-manno-heptose (R05176, EC 5.1.3.20). Catalysed by ADP-L-glycero-D-manno-heptose 6-epimerase: waaD (JJD26997_0577).

Reaction sequence 19
1) D-Fructose 6-phosphate + D-Glyceraldehyde 3-phosphate <=> D-Erythrose 4-phosphate + D-Xylulose 5-phosphate (R01067, EC 2.2.1.1). Catalysed by transketolase: tkt (JJD26997_2005).
2) D-Erythrose 4-phosphate + D-Fructose 6-phosphate <=> Sedoheptulose 7-phosphate + D-Glyceraldehyde 3-phosphate. Sedoheptulose 7-phosphate + D-Glyceraldehyde 3-phosphate <=> D-Erythrose 4-phosphate + D-Fructose 6-phosphate (R08575, EC 2.2.1.2). Catalysed by transaldolase: tal (JJD26997_1690).
3) Sedoheptulose 7-phosphate + D-Glyceraldehyde 3-phosphate <=> D-Ribose 5-phosphate + D-Xylulose 5-phosphate (R01641, EC 2.2.1.1). Catalysed by transketolase: tkt.
4) D-Xylulose 5-phosphate <=> D-Ribulose 5-phosphate. D-Ribulose 5-phosphate <=> D-Xylulose 5-phosphate (R01529, EC 5.1.3.1). Catalysed by ribulose-phosphate 3-epimerase: rpe (JJD26997_1488).
5) D-Ribulose 5-phosphate <=> D-Ribose 5-phosphate. D-Ribose 5-phosphate <=> D-Ribulose 5-phosphate (R01056, EC 5.3.1.6). Catalysed by ribose 5-phosphate isomerase B: rpiB (JJD26997_0889).

Reaction sequence 20
1) Pantothenate <=> D-4'-Phosphopantothenate. ATP + Pantothenate <=> ADP + D-4'-Phosphopantothenate (R03018, EC 2.7.1.33). Catalysed by type III pantothenate kinase: JJD26997_1564.
2) D-4'-Phosphopantothenate <=> (R)-4'-Phosphopantothenoyl-L-cysteine. CTP + D-4'-Phosphopantothenate + L-Cysteine <=> CMP + Diphosphate + (R)-4'-Phosphopantothenoyl-L-cysteine (R04231, EC 6.3.2.5). Catalysed by phosphopantothenoylcysteine decarboxylase / phosphopantothenate---cysteine ligase: coaBC (JJD26997_1192).
3) (R)-4'-Phosphopantothenoyl-L-cysteine <=> Pantetheine 4'-phosphate. (R)-4'-Phosphopantothenoyl-L-cysteine <=> Pantetheine 4'-phosphate + CO2 (R03269, EC 4.1.1.36). Catalysed by phosphopantothenoylcysteine decarboxylase / phosphopantothenate---cysteine ligase: coaBC.
4) Pantetheine 4'-phosphate <=> Dephospho-CoA. ATP + Pantetheine 4'-phosphate <=> Diphosphate + Dephospho-CoA (R03035, EC 2.7.7.3). Catalysed by pantetheine-phosphate adenylyltransferase: coaD (JJD26997_1245).
5) Dephospho-CoA <=> CoA. ATP + Dephospho-CoA <=> ADP + CoA (R00130, EC 2.7.1.24). Catalysed by dephospho-CoA kinase: JJD26997_1882.

Reaction sequence 21
1) Pimeloyl-[acyl-carrier protein] <=> 8-Amino-7-oxononanoate. Pimeloyl-[acyl-carrier protein] + L-Alanine <=> 8-Amino-7-oxononanoate + Acyl-carrier protein + CO2 (R10124, EC 2.3.1.47). Catalysed by 8-amino-7-oxononanoate synthase: bioF (JJD26997_1659).
2) New starting compound: Pimeloyl-CoA <=> 8-Amino-7-oxononanoate. Pimeloyl-CoA + L-Alanine <=> 8-Amino-7-oxononanoate + CoA + CO2 (R03210, EC 2.3.1.47). Catalysed by 8-amino-7-oxononanoate synthase: bioF.
3) 8-Amino-7-oxononanoate <=> 7,8-Diaminononanoate. S-Adenosyl-L-methionine + 8-Amino-7-oxononanoate <=> S-Adenosyl-4-methylthio-2-oxobutanoate + 7,8-Diaminononanoate (R03231, EC 2.6.1.62). Catalysed by adenosylmethionine---8-amino-7-oxononanoate aminotransferase: bioA (JJD26997_1657).
4) 7,8-Diaminononanoate <=> Dethiobiotin. ATP + 7,8-Diaminononanoate + CO2 <=> ADP + Orthophosphate + Dethiobiotin (R03182, EC 6.3.3.3). Catalysed by dethiobiotin synthetase: bioD (JJD26997_1658).
5) Dethiobiotin <=> Biotin. Dethiobiotin + Sulfur donor + 2 S-Adenosyl-L-methionine + 2 e- + 2 H+ <=> Biotin + 2 L-Methionine + 2 5'-Deoxyadenosine (R01078, EC 2.8.1.6). Catalysed by biotin synthase: bioB (JJD26997_2057).

Reaction sequence 22
1) GTP <=> (8S)-3',8-Cyclo-7,8-dihydroguanosine 5'-triphosphate. GTP + S-Adenosyl-L-methionine + Reduced acceptor <=> (8S)-3',8-Cyclo-7,8-dihydroguanosine 5'-triphosphate + 5'-Deoxyadenosine + L-Methionine + Acceptor (R09394, EC 4.1.99.22). Catalysed by GTP 3',8-cyclase: JJD26997_0176.
2) (8S)-3',8-Cyclo-7,8-dihydroguanosine 5'-triphosphate <=> Precursor Z. (8S)-3',8-Cyclo-7,8-dihydroguanosine 5'-triphosphate + H2O <=> Precursor Z + Diphosphate (R11372, EC 4.6.1.17). Catalysed by cyclic pyranopterin monophosphate synthase: moaC (JJD26997_0251).
3) Precursor Z <=> Molybdopterin. Precursor Z + 2 Thiocarboxy-[sulfur-carrier protein] <=> Molybdopterin + 2 Sulfur-carrier protein (R09395, EC 2.8.1.12). Catalysed by molybdopterin synthase catalytic subunit: JJD26997_1871.
4) Molybdopterin <=> Adenylated molybdopterin. ATP + Molybdopterin <=> Diphosphate + Adenylated molybdopterin (R09726, EC 2.7.7.75). Catalysed by molybdopterin adenylyltransferase: mog (JJD26997_1282).
5) Adenylated molybdopterin <=> Molybdoenzyme molybdenum cofactor. Adenylated molybdopterin + Molybdate <=> Molybdoenzyme molybdenum cofactor + AMP + H2O (R09735, EC 2.10.1.1). Catalysed by molybdopterin molybdotransferase: JJD26997_1006, JJD26997_1872.

Reaction sequence 23
1) Chorismate <=> 3-[(1-Carboxyvinyl)oxy]benzoate. Chorismate <=> 3-[(1-Carboxyvinyl)oxy]benzoate + H2O (R10666, EC 4.2.1.151). Catalysed by chorismate dehydratase: JJD26997_0440.
2) 3-[(1-Carboxyvinyl)oxy]benzoate <=> 6-Amino-6-deoxyfutalosine. S-Adenosyl-L-methionine + 3-[(1-Carboxyvinyl)oxy]benzoate + H2O <=> 6-Amino-6-deoxyfutalosine + L-Methionine + HCO3- (R10667, EC 2.5.1.120). Catalysed by aminodeoxyfutalosine synthase: JJD26997_0282.
3) 6-Amino-6-deoxyfutalosine <=> Dehypoxanthine futalosine. 6-Amino-6-deoxyfutalosine + H2O <=> Dehypoxanthine futalosine + Adenine (R10668, EC 3.2.2.30). Catalysed by adenosylhomocysteine/aminodeoxyfutalosine nucleosidase: mtnA (JJD26997_0124).
4) Dehypoxanthine futalosine <=> Cyclic dehypoxanthine futalosine. Dehypoxanthine futalosine + S-Adenosyl-L-methionine <=> Cyclic dehypoxanthine futalosine + 5'-Deoxyadenosine + L-Methionine (R08588, EC 1.21.98.1). Catalysed by cyclic dehypoxanthinyl futalosine synthase: JJD26997_1477.
5) Cyclic dehypoxanthine futalosine <=> 1,4-Dihydroxy-6-naphthoate. Cyclic dehypoxanthine futalosine <=> 1,4-Dihydroxy-6-naphthoate + Glycerone (R08589, EC 4.1.99.29). Catalysed by 5,8-dihydroxy-2-naphthoate synthase: JJD26997_2048.

Reaction sequence 24
1) IMP <=> N6-(1,2-Dicarboxyethyl)-AMP. GTP + IMP + L-Aspartate <=> GDP + Orthophosphate + N6-(1,2-Dicarboxyethyl)-AMP (R01135, EC 6.3.4.4). Catalysed by adenylosuccinate synthase: purA (JJD26997_1846).
2) N6-(1,2-Dicarboxyethyl)-AMP <=> AMP. N6-(1,2-Dicarboxyethyl)-AMP <=> Fumarate + AMP (R01083, EC 4.3.2.2). Catalysed by adenylosuccinate lyase: purB-1 (JJD26997_0025).
3) AMP <=> ADP. ATP + AMP <=> 2 ADP (R00127, EC 2.7.4.3). Catalysed by adenylate kinase: adk (JJD26997_1360).
4) ADP <=> ATP. ATP + NDP <=> ADP + Nucleoside triphosphate (R00331, EC 2.7.4.6). Catalysed by nucleoside-diphosphate kinase: ndk.

Reaction sequence 25
1) D-Ribulose 5-phosphate <=> D-Arabinose 5-phosphate. D-Arabinose 5-phosphate <=> D-Ribulose 5-phosphate (R01530, EC 5.3.1.13). Catalysed by arabinose-5-phosphate isomerase: kpsF (JJD26997_1778).
2) D-Arabinose 5-phosphate <=> 3-Deoxy-D-manno-octulosonate 8-phosphate. 3-Deoxy-D-manno-octulosonate 8-phosphate + Orthophosphate <=> Phosphoenolpyruvate + D-Arabinose 5-phosphate + H2O (R03254, EC 2.5.1.55). Catalysed by 2-dehydro-3-deoxyphosphooctonate aldolase (KDO 8-P synthase): kdsA (JJD26997_1574).
3) 3-Deoxy-D-manno-octulosonate 8-phosphate <=> 3-Deoxy-D-manno-octulosonate. 3-Deoxy-D-manno-octulosonate 8-phosphate + H2O <=> 3-Deoxy-D-manno-octulosonate + Orthophosphate (R03350, EC 3.1.3.45). Catalysed by 3-deoxy-D-manno-octulosonate 8-phosphate phosphatase (KDO 8-P phosphatase): JJD26997_1352.
4) 3-Deoxy-D-manno-octulosonate <=> CMP-3-deoxy-D-manno-octulosonate. CTP + 3-Deoxy-D-manno-octulosonate <=> Diphosphate + CMP-3-deoxy-D-manno-octulosonate (R03351, EC 2.7.7.38). Catalysed by 3-deoxy-manno-octulosonate cytidylyltransferase (CMP-KDO synthetase): kdsB (JJD26997_1197).

Reaction sequence 26
1) beta-D-Glucose 6-phosphate <=> D-Glucono-1,5-lactone 6-phosphate. beta-D-Glucose 6-phosphate + NADP+ <=> D-Glucono-1,5-lactone 6-phosphate + NADPH + H+ (R02736, EC 1.1.1.363, 1.1.1.49). Catalysed by glucose-6-phosphate 1-dehydrogenase: zwf (JJD26997_1270).
2) D-Glucono-1,5-lactone 6-phosphate <=> 6-Phospho-D-gluconate. D-Glucono-1,5-lactone 6-phosphate + H2O <=> 6-Phospho-D-gluconate (R02035, EC 3.1.1.31). Catalysed by 6-phosphogluconolactonase: pgl (JJD26997_1269).
3) 6-Phospho-D-gluconate <=> 2-Dehydro-3-deoxy-6-phospho-D-gluconate. 6-Phospho-D-gluconate <=> 2-Dehydro-3-deoxy-6-phospho-D-gluconate + H2O (R02036, EC 4.2.1.12). Catalysed by phosphogluconate dehydratase: edd (JJD26997_1271).
4) 2-Dehydro-3-deoxy-6-phospho-D-gluconate <=> D-Glyceraldehyde 3-phosphate + Pyruvate (R05605, EC 4.1.2.14). Catalysed by 2-dehydro-3-deoxyphosphogluconate aldolase / (4S)-4-hydroxy-2-oxoglutarate aldolase: JJD26997_1272.

Reaction sequence 27
1) 3-Methyl-2-oxobutanoic acid + Acetyl-CoA <=> alpha-Isopropylmalate. alpha-Isopropylmalate + CoA <=> Acetyl-CoA + 3-Methyl-2-oxobutanoic acid + H2O (R01213, EC 2.3.3.13). Catalysed by 2-isopropylmalate synthase: JJD26997_1386, leuA (JJD26997_2096).
2) alpha-Isopropylmalate => (2R,3S)-3-Isopropylmalate. alpha-Isopropylmalate <=> 2-Isopropylmaleate + H2O (R03968, EC 4.2.1.33). Catalysed by 3-isopropylmalate/(R)-2-methylmalate dehydratase large subunit: leuC (JJD26997_2094); 3-isopropylmalate/(R)-2-methylmalate dehydratase small subunit: leuD (JJD26997_2092). Then: (2R,3S)-3-Isopropylmalate <=> 2-Isopropylmaleate + H2O (R04001, EC 4.2.1.33). Catalysed by 3-isopropylmalate/(R)-2-methylmalate dehydratase large subunit: leuC; 3-isopropylmalate/(R)-2-methylmalate dehydratase small subunit: leuD.
3) (2R,3S)-3-Isopropylmalate <=> 4-Methyl-2-oxopentanoate. (2R,3S)-3-Isopropylmalate + NAD+ <=> (2S)-2-Isopropyl-3-oxosuccinate + NADH + H+ (R04426, EC 1.1.1.85). Catalysed by 3-isopropylmalate dehydrogenase: leuB (JJD26997_2095). Then: 4-Methyl-2-oxopentanoate + CO2 <=> (2S)-2-Isopropyl-3-oxosuccinate (R01652). Non-enzymatic.

Reaction sequence 28 (genes listed for only part of it)
1) Acetyl-CoA <=> Malonyl-CoA. ATP + Acetyl-CoA + HCO3- <=> ADP + Orthophosphate + Malonyl-CoA (R00742, EC 6.4.1.2). Catalysed by acetyl-CoA carboxylase, biotin carboxylase subunit: accC-2 (JJD26997_0432); acetyl-CoA carboxylase carboxyl transferase subunit alpha: accA (JJD26997_1494); acetyl-CoA carboxylase carboxyl transferase subunit beta: accD (JJD26997_0140); acetyl-CoA carboxylase biotin carboxyl carrier protein: accB (JJD26997_0431).
2) Malonyl-CoA <=> Malonyl-[acyl-carrier protein]. Malonyl-CoA + Acyl-carrier protein <=> CoA + Malonyl-[acyl-carrier protein] (R01626, EC 2.3.1.39). Catalysed by [acyl-carrier-protein] S-malonyltransferase: fabD (JJD26997_0123).
3) From the substrate of step 1: Acetyl-CoA <=> Acetyl-[acyl-carrier protein]. Reaction R01624. No gene is listed for this step.
4) Acetyl-[acyl-carrier protein] + Malonyl-[acyl-carrier protein] <=> Acetoacetyl-[acp]. Reaction R04355 (fabF), as in step 1 of reaction sequence 1.
  Alternative to steps 3-4: Acetyl-CoA + Malonyl-[acyl-carrier protein] <=> Acetoacetyl-[acp]. Acetyl-CoA + Malonyl-[acyl-carrier protein] <=> Acetoacetyl-[acp] + CoA + CO2 (R10707, EC 2.3.1.180). Catalysed by 3-oxoacyl-[acyl-carrier-protein] synthase III: JJD26997_0420, fabH (JJD26997_1630).

Reaction sequence 29
1) Sedoheptulose 7-phosphate <=> D-glycero-alpha-D-manno-Heptose 7-phosphate (R09769, EC 5.3.1.28). Catalysed by D-sedoheptulose 7-phosphate isomerase: gmhA-1, gmhA.
2) D-glycero-alpha-D-manno-Heptose 7-phosphate <=> D-glycero-alpha-D-manno-Heptose 1,7-bisphosphate. D-glycero-alpha-D-manno-Heptose 7-phosphate + ATP <=> D-glycero-alpha-D-manno-Heptose 1,7-bisphosphate + ADP (R09770, EC 2.7.1.168). Catalysed by D-glycero-alpha-D-manno-heptose-7-phosphate kinase: JJD26997_1759.
3) D-glycero-alpha-D-manno-Heptose 1,7-bisphosphate <=> D-glycero-alpha-D-manno-Heptose 1-phosphate. D-glycero-alpha-D-manno-Heptose 1,7-bisphosphate + H2O <=> D-glycero-alpha-D-manno-Heptose 1-phosphate + Orthophosphate (R09771, EC 3.1.3.83). Catalysed by D-glycero-D-manno-heptose 1,7-bisphosphate phosphatase: JJD26997_0576.
4) D-glycero-alpha-D-manno-Heptose 1-phosphate <=> GDP-D-glycero-alpha-D-manno-heptose. D-glycero-alpha-D-manno-Heptose 1-phosphate + GTP <=> GDP-D-glycero-alpha-D-manno-heptose + Diphosphate (R09772, EC 2.7.7.71). Catalysed by D-glycero-alpha-D-manno-heptose 1-phosphate guanylyltransferase: JJD26997_1755.

Reaction sequence 30
1) 3-Phospho-D-glycerate <=> 3-Phosphonooxypyruvate. 3-Phospho-D-glycerate + NAD+ <=> 3-Phosphonooxypyruvate + NADH + H+ (R01513, EC 1.1.1.95). Catalysed by D-3-phosphoglycerate dehydrogenase / 2-oxoglutarate reductase: serA (JJD26997_0922).
2) 3-Phosphonooxypyruvate <=> O-Phospho-L-serine. O-Phospho-L-serine + 2-Oxoglutarate <=> 3-Phosphonooxypyruvate + L-Glutamate (R04173, EC 2.6.1.52). Catalysed by phosphoserine aminotransferase: serC (JJD26997_1632).
3) O-Phospho-L-serine <=> L-Serine. O-Phospho-L-serine + H2O <=> L-Serine + Orthophosphate (R00582, EC 3.1.3.3). Catalysed by phosphoserine phosphatase: serB (JJD26997_1689).

Reaction sequence 31
1) alpha-D-Glucose <=> alpha-D-Glucose 6-phosphate. ATP + alpha-D-Glucose <=> ADP + alpha-D-Glucose 6-phosphate (R01786, EC 2.7.1.2). Catalysed by glucokinase: glk (JJD26997_1268).
2) alpha-D-Glucose 6-phosphate <=> D-Glucose 1-phosphate. D-Glucose 1-phosphate <=> alpha-D-Glucose 6-phosphate (R00959, EC 5.4.2.2). Catalysed by phosphomannomutase / phosphoglucomutase: algC (JJD26997_1740).
3) D-Glucose 1-phosphate <=> UDP-glucose. UTP + D-Glucose 1-phosphate <=> Diphosphate + UDP-glucose (R00289, EC 2.7.7.9). Catalysed by UTP--glucose-1-phosphate uridylyltransferase: galU (JJD26997_1888).

Reaction sequence 32
1) Phosphatidate <=> CDP-diacylglycerol. CTP + Phosphatidate <=> Diphosphate + CDP-diacylglycerol (R01799, EC 2.7.7.41). Catalysed by phosphatidate cytidylyltransferase: cdsA (JJD26997_0363).
2) CDP-diacylglycerol <=> Phosphatidylserine. CDP-diacylglycerol + L-Serine <=> CMP + Phosphatidylserine (R01800, EC 2.7.8.8). Catalysed by CDP-diacylglycerol---serine O-phosphatidyltransferase: pssA (JJD26997_0608).
3) Phosphatidylserine <=> Phosphatidylethanolamine. Phosphatidylserine <=> Phosphatidylethanolamine + CO2 (R02055, EC 4.1.1.65). Catalysed by phosphatidylserine decarboxylase: JJD26997_0606, psd (JJD26997_0997).

Reaction sequence 33
1) Carbamoyl phosphate + L-Ornithine <=> L-Citrulline. Carbamoyl phosphate + L-Ornithine <=> Orthophosphate + L-Citrulline (R01398, EC 2.1.3.3). Catalysed by ornithine carbamoyltransferase: argF (JJD26997_0795).
2) L-Citrulline + L-Aspartate <=> N-(L-Arginino)succinate. ATP + L-Citrulline + L-Aspartate <=> AMP + Diphosphate + N-(L-Arginino)succinate (R01954, EC 6.3.4.5). Catalysed by argininosuccinate synthase: argG (JJD26997_1334).
3) N-(L-Arginino)succinate <=> L-Arginine + Fumarate. N-(L-Arginino)succinate <=> Fumarate + L-Arginine (R01086, EC 4.3.2.1). Catalysed by argininosuccinate lyase: argH (JJD26997_0883).

Reaction sequence 34
1) UDP-N,N'-diacetylbacillosamine <=> 2,4-Diacetamido-2,4,6-trideoxy-D-mannopyranose. UDP-N,N'-diacetylbacillosamine + H2O <=> UDP + 2,4-Diacetamido-2,4,6-trideoxy-D-mannopyranose (R10187, EC 3.2.1.184). Catalysed by GDP/UDP-N,N'-diacetylbacillosamine 2-epimerase (hydrolysing): JJD26997_0381.
2) 2,4-Diacetamido-2,4,6-trideoxy-D-mannopyranose <=> N,N'-Diacetyllegionaminate. 2,4-Diacetamido-2,4,6-trideoxy-D-mannopyranose + Phosphoenolpyruvate + H2O <=> N,N'-Diacetyllegionaminate + Orthophosphate (R10304, EC 2.5.1.101). Catalysed by N,N'-diacetyllegionaminate synthase: ptmC (JJD26997_0385).
3) N,N'-Diacetyllegionaminate <=> CMP-N,N'-diacetyllegionaminate. CTP + N,N'-Diacetyllegionaminate <=> CMP-N,N'-diacetyllegionaminate + Diphosphate (R10182, EC 2.7.7.82). Catalysed by CMP-N,N'-diacetyllegionaminic acid synthase: ptmB (JJD26997_0378).

Reaction sequence 35
1) L-Serine <=> O-Acetyl-L-serine. L-Serine + Acetyl-CoA <=> O-Acetyl-L-serine + CoA (R00586, EC 2.3.1.30). Catalysed by serine O-acetyltransferase: cysE (JJD26997_1249).
2) O-Acetyl-L-serine + Hydrogen sulfide <=> L-Cysteine. O-Acetyl-L-serine + Hydrogen sulfide <=> L-Cysteine + Acetate (R00897, EC 2.5.1.47). Catalysed by cysteine synthase: cysK (JJD26997_0902).

Reaction sequence 36
1) Acetyl-CoA <=> Acetyl phosphate. Acetyl-CoA + Orthophosphate <=> CoA + Acetyl phosphate (R00230, EC 2.3.1.8). Catalysed by phosphate acetyltransferase: pta (JJD26997_1319).
2) Acetyl phosphate <=> Acetate. ATP + Acetate <=> ADP + Acetyl phosphate (R00315, EC 2.7.2.1). Catalysed by acetate kinase: ackA (JJD26997_1318).

Reaction sequence 37
1) L-Proline <=> (S)-1-Pyrroline-5-carboxylate. L-Proline + Quinone <=> (S)-1-Pyrroline-5-carboxylate + Hydroquinone (R01253, EC 1.5.5.2). Catalysed by RHH-type transcriptional regulator, proline utilization regulon repressor / proline dehydrogenase / delta 1-pyrroline-5-carboxylate dehydrogenase: JJD26997_1855.
2) (S)-1-Pyrroline-5-carboxylate <=> L-Glutamate 5-semialdehyde. L-Glutamate 5-semialdehyde <=> (S)-1-Pyrroline-5-carboxylate + H2O (R03314). Non-enzymatic.
3) L-Glutamate 5-semialdehyde <=> L-Glutamate. L-Glutamate 5-semialdehyde + NADP+ + H2O <=> L-Glutamate + NADPH + H+ (R13148, EC 1.2.1.88). Catalysed by RHH-type transcriptional regulator, proline utilization regulon repressor / proline dehydrogenase / delta 1-pyrroline-5-carboxylate dehydrogenase: JJD26997_1855.

Reaction sequence 38
1) UDP-glucose <=> UDP-alpha-D-galactose (R00291, EC 5.1.3.2). Catalysed by UDP-glucose 4-epimerase: galE (JJD26997_0590).
2) UDP-alpha-D-galactose <=> UDP-alpha-D-galactofuranose (R00505, EC 5.4.99.9). Catalysed by UDP-galactopyranose mutase: glf (JJD26997_0717).

Reaction sequence 39 (genes listed for only part of it)
1) Acetyl-CoA + Oxaloacetate <=> Citrate. Reaction R00351 (gltA), as in step 1 of reaction sequence 11.
2) Citrate <=> Isocitrate. Reaction R01325 (acnB), as in step 2 of reaction sequence 11. Then: Reaction R01900 (acnB), as in step 2 of reaction sequence 11. Alternatively: Reaction R01324 (acnB), as in step 2 of reaction sequence 11.
3) Isocitrate <=> 2-Oxoglutarate. Reaction R01899 (icd), as in step 3 of reaction sequence 11. Then: Reaction R00268 (icd), as in step 3 of reaction sequence 11. Alternatively: Reaction R00267 (icd), as in step 3 of reaction sequence 11.
4) 2-Oxoglutarate + Enzyme N6-(lipoyl)lysine => [Dihydrolipoyllysine-residue succinyltransferase] S-succinyldihydrolipoyllysine. Reaction R00621 then R03316 or R01700. No gene is listed for this step.
5) [Dihydrolipoyllysine-residue succinyltransferase] S-succinyldihydrolipoyllysine => Succinyl-CoA + Enzyme N6-(dihydrolipoyl)lysine. Reaction R02570. No gene is listed for this step.
6) Enzyme N6-(dihydrolipoyl)lysine <=> Enzyme N6-(lipoyl)lysine. Reaction R07618. No gene is listed for this step.
  Alternative to steps 4-5: 2-Oxoglutarate <=> Succinyl-CoA. 2 Reduced ferredoxin + Succinyl-CoA + CO2 + 2 H+ <=> 2 Oxidized ferredoxin + 2-Oxoglutarate + CoA (R01197, EC 1.2.7.11, 1.2.7.3). Catalysed by 2-oxoglutarate/2-oxoacid ferredoxin oxidoreductase subunit alpha: oorA (JJD26997_1394); 2-oxoglutarate/2-oxoacid ferredoxin oxidoreductase subunit beta: oorB (JJD26997_1393); 2-oxoglutarate ferredoxin oxidoreductase subunit delta: oorD (JJD26997_1395); 2-oxoglutarate ferredoxin oxidoreductase subunit gamma: oorC (JJD26997_1392).
7) Succinyl-CoA <=> Succinate. ATP + Succinate + CoA <=> ADP + Orthophosphate + Succinyl-CoA (R00405, EC 6.2.1.5). Catalysed by succinyl-CoA synthetase alpha subunit: sucD (JJD26997_1396); succinyl-CoA synthetase beta subunit: sucC (JJD26997_1397).
8) Succinate <=> Fumarate. Quinone + Succinate <=> Hydroquinone + Fumarate (R02164, EC 1.3.5.1). Catalysed by succinate dehydrogenase flavoprotein subunit: frdA (JJD26997_1548); succinate dehydrogenase iron-sulfur subunit: frdB (JJD26997_1547); succinate dehydrogenase subunit C: frdC (JJD26997_1549).
9) Fumarate <=> (S)-Malate. (S)-Malate <=> Fumarate + H2O (R01082, EC 4.2.1.2). Catalysed by fumarate hydratase, class II: fumC (JJD26997_0285).
10) (S)-Malate <=> Oxaloacetate. (S)-Malate + NAD+ <=> Oxaloacetate + NADH + H+ (R00342, EC 1.1.1.37). Catalysed by malate dehydrogenase: mdh (JJD26997_1398). Alternatively: (S)-Malate + Quinone <=> Oxaloacetate + Hydroquinone (R00361, EC 1.1.5.4). Catalysed by malate dehydrogenase (quinone): JJD26997_1565.

Reaction sequence 40 (genes listed for only part of it)
1) Acetyl-CoA <=> Pyruvate. 2 Reduced ferredoxin + Acetyl-CoA + CO2 + 2 H+ <=> 2 Oxidized ferredoxin + Pyruvate + CoA (R01196, EC 1.2.7.1, 1.2.7.11). Catalysed by 2-oxoglutarate/2-oxoacid ferredoxin oxidoreductase subunit alpha: oorA; 2-oxoglutarate/2-oxoacid ferredoxin oxidoreductase subunit beta: oorB; pyruvate-ferredoxin/flavodoxin oxidoreductase: JJD26997_1823. Alternatively: Pyruvate + CoA + Oxidized flavodoxin <=> Acetyl-CoA + CO2 + Reduced flavodoxin (R10866, EC 1.2.8.1). Catalysed by pyruvate-ferredoxin/flavodoxin oxidoreductase: JJD26997_1823.
2) Pyruvate <=> Phosphoenolpyruvate. Reaction R00199 or R00206. No gene is listed for this step.
3) Phosphoenolpyruvate <=> Oxaloacetate. Reaction R00345. No gene is listed for this step.

This pathway is Metabolic pathways - Campylobacter jejuni subsp. doylei 269.97.
KEGG pathway cjd01100
